# Metabolic pathways - Enterobacter kobei DSM 13645 (part 10 of 10)
KEGG pathway ekb01100
Organism: Enterobacter kobei DSM 13645 (Prokaryotes > Bacteria > Enterobacteria > Enterobacter)
Derived from the reference map by orthology, which does not show that the pathway is active here.
Only part of this genome's gene assignments is listed here.

## Further reactions
  Nicotinamide-beta-riboside <=> Nicotinamide D-ribonucleotide. ATP + Nicotinamide-beta-riboside <=> ADP + Nicotinamide D-ribonucleotide (R02324, EC 2.7.1.22). Catalysed by HTH-type transcriptional regulator, transcriptional repressor of NAD biosynthesis genes: BFV64_02960.
  L-Rhamnose <=> L-Rhamnulose (R02437, EC 5.3.1.14). Catalysed by L-rhamnose isomerase: BFV64_23095.
  L-Rhamnulose <=> L-Rhamnulose 1-phosphate. ATP + L-Rhamnulose <=> ADP + L-Rhamnulose 1-phosphate (R03014, EC 2.7.1.5). Catalysed by rhamnulokinase: BFV64_23090.
  L-Rhamnulose 1-phosphate <=> Glycerone phosphate. L-Rhamnulose 1-phosphate <=> Glycerone phosphate + (S)-Lactaldehyde (R02263, EC 4.1.2.19). Catalysed by rhamnulose-1-phosphate aldolase: BFV64_23100.
  Deoxycytidine <=> Deoxyuridine. Deoxycytidine + H2O <=> Deoxyuridine + Ammonia (R02485, EC 3.5.4.5). Catalysed by cytidine deaminase: BFV64_15150.
  Deoxyuridine <=> dUMP. ATP + Deoxyuridine <=> ADP + dUMP (R02099, EC 2.7.1.21). Catalysed by thymidine kinase: BFV64_12915.
  Deoxyuridine <=> dUMP. dUMP + H2O <=> Deoxyuridine + Orthophosphate (R02102, EC 3.1.3.5, 3.1.3.89). Catalysed by 5'-nucleotidase: BFV64_06105; 5'/3'-nucleotidase: BFV64_18480; 5'-deoxynucleotidase: BFV64_15710; 5'-nucleotidase / UDP-sugar diphosphatase: ushA.
  Deoxyuridine <=> Uracil. Deoxyuridine + Orthophosphate <=> Uracil + 2-Deoxy-D-ribose 1-phosphate (R02484, EC 2.4.2.3, 2.4.2.4, 2.4.2.1). Catalysed by uridine phosphorylase: BFV64_22475; thymidine phosphorylase: BFV64_02895; purine-nucleoside phosphorylase: BFV64_16135; purine-nucleoside phosphorylase: BFV64_02905.
  (R)-Lactaldehyde <=> Methylglyoxal. (R)-Lactaldehyde + NAD+ <=> Methylglyoxal + NADH + H+ (R02527, EC 1.1.1.79). Catalysed by glyoxylate/hydroxypyruvate reductase: BFV64_08220.
  (R)-S-Lactoylglutathione <=> Methylglyoxal. (R)-S-Lactoylglutathione <=> Glutathione + Methylglyoxal (R02530, EC 4.4.1.5). Catalysed by lactoylglutathione lyase: BFV64_09665, BFV64_12110.
  Mannitol <=> D-Mannitol 1-phosphate. Protein N(pi)-phospho-L-histidine + Mannitol <=> Protein histidine + D-Mannitol 1-phosphate (R02704, EC 2.7.1.197). Catalysed by mannitol PTS system EIICBA or EIICB component: BFV64_00625.
  beta-D-Fructose 6-phosphate <=> alpha-D-Glucose 6-phosphate. alpha-D-Glucose 6-phosphate <=> beta-D-Fructose 6-phosphate (R02740, EC 5.3.1.9). Catalysed by glucose-6-phosphate isomerase: BFV64_01135.
  2-Deoxy-D-ribose 1-phosphate <=> 2-Deoxy-D-ribose 5-phosphate (R02749, EC 5.4.2.7). Catalysed by phosphopentomutase: BFV64_02900.
  2-Deoxy-D-ribose 5-phosphate <=> D-Glyceraldehyde 3-phosphate. 2-Deoxy-D-ribose 5-phosphate <=> D-Glyceraldehyde 3-phosphate + Acetaldehyde (R01066, EC 4.1.2.4). Catalysed by deoxyribose-phosphate aldolase: BFV64_02890.
  2-Deoxy-D-ribose 5-phosphate <=> Deoxyribose. 2-Deoxy-D-ribose 5-phosphate + ADP <=> Deoxyribose + ATP (R02750, EC 2.7.1.15). Catalysed by ribokinase: BFV64_23395.
  3-Oxoacyl-[acyl-carrier protein] <=> (3R)-3-Hydroxyacyl-[acyl-carrier protein]. (3R)-3-Hydroxyacyl-[acyl-carrier protein] + NADP+ <=> 3-Oxoacyl-[acyl-carrier protein] + NADPH + H+ (R02767, EC 1.1.1.100). Catalysed by 3-oxoacyl-[acyl-carrier protein] reductase: BFV64_05770, fabG.
  (3R)-3-Hydroxyacyl-[acyl-carrier protein] <=> trans-2,3-Dehydroacyl-[acyl-carrier protein]. (3R)-3-Hydroxyacyl-[acyl-carrier protein] <=> trans-2,3-Dehydroacyl-[acyl-carrier protein] + H2O (R10208, EC 4.2.1.59). Catalysed by 3-hydroxyacyl-[acyl-carrier protein] dehydratase / trans-2-decenoyl-[acyl-carrier protein] isomerase: BFV64_07770; 3-hydroxyacyl-[acyl-carrier-protein] dehydratase: BFV64_03890.
  UDP-N-acetylmuramoyl-L-alanine <=> UDP-N-acetylmuramoyl-L-alanyl-D-glutamate. ATP + UDP-N-acetylmuramoyl-L-alanine + D-Glutamate <=> ADP + Orthophosphate + UDP-N-acetylmuramoyl-L-alanyl-D-glutamate (R02783, EC 6.3.2.9). Catalysed by UDP-N-acetylmuramoylalanine--D-glutamate ligase: murD (BFV64_03370).
  UDP-N-acetylmuramoyl-L-alanyl-gamma-D-glutamyl-L-lysine <=> UDPMurNAc(oyl-L-Ala-D-gamma-Glu-L-Lys-D-Ala-D-Ala). ATP + UDP-N-acetylmuramoyl-L-alanyl-gamma-D-glutamyl-L-lysine + D-Alanyl-D-alanine <=> ADP + Orthophosphate + UDPMurNAc(oyl-L-Ala-D-gamma-Glu-L-Lys-D-Ala-D-Ala) (R04573, EC 6.3.2.10). Catalysed by UDP-N-acetylmuramoyl-tripeptide--D-alanyl-D-alanine ligase: BFV64_03360.
  UDPMurNAc(oyl-L-Ala-D-gamma-Glu-L-Lys-D-Ala-D-Ala) <=> MurAc(oyl-L-Ala-D-gamma-Glu-L-Lys-D-Ala-D-Ala)-diphospho-undecaprenol. UDPMurNAc(oyl-L-Ala-D-gamma-Glu-L-Lys-D-Ala-D-Ala) + di-trans,poly-cis-Undecaprenyl phosphate <=> UMP + MurAc(oyl-L-Ala-D-gamma-Glu-L-Lys-D-Ala-D-Ala)-diphospho-undecaprenol (R05629, EC 2.7.8.13). Catalysed by phospho-N-acetylmuramoyl-pentapeptide-transferase: BFV64_03365.
  MurAc(oyl-L-Ala-D-gamma-Glu-L-Lys-D-Ala-D-Ala)-diphospho-undecaprenol <=> Undecaprenyl-diphospho-N-acetylmuramoyl-(N-acetylglucosamine)-L-alanyl-gamma-D-glutamyl-L-lysyl-D-alanyl-D-alanine. MurAc(oyl-L-Ala-D-gamma-Glu-L-Lys-D-Ala-D-Ala)-diphospho-undecaprenol + UDP-N-acetyl-alpha-D-glucosamine <=> Undecaprenyl-diphospho-N-acetylmuramoyl-(N-acetylglucosamine)-L-alanyl-gamma-D-glutamyl-L-lysyl-D-alanyl-D-alanine + UDP (R05662, EC 2.4.1.227). Catalysed by UDP-N-acetylglucosamine--N-acetylmuramyl-(pentapeptide) pyrophosphoryl-undecaprenol N-acetylglucosamine transferase: BFV64_03380.
  XTP <=> Xanthosine 5'-phosphate. XTP + H2O <=> Xanthosine 5'-phosphate + Diphosphate (R02720, EC 3.6.1.66). Catalysed by XTP/dITP diphosphohydrolase: BFV64_19325.
  Pantetheine <=> Pantetheine 4'-phosphate. ATP + Pantetheine <=> ADP + Pantetheine 4'-phosphate (R02971, EC 2.7.1.33). Catalysed by type I pantothenate kinase: BFV64_00880.
  UDP-N-acetylmuramoyl-L-alanine <=> UDP-N-acetylmuramate. ATP + UDP-N-acetylmuramate + L-Alanine <=> ADP + Orthophosphate + UDP-N-acetylmuramoyl-L-alanine (R03193, EC 6.3.2.8). Catalysed by UDP-N-acetylmuramate--alanine ligase: BFV64_03385.
  O-Acetyl-L-homoserine <=> L-Cystathionine. O-Acetyl-L-homoserine + L-Cysteine <=> L-Cystathionine + Acetate (R03217, EC 2.5.1.48). Catalysed by cystathionine gamma-synthase: BFV64_22930.
  4-Trimethylammoniobutanal <=> 4-Trimethylammoniobutanoate. 4-Trimethylammoniobutanal + NAD+ + H2O <=> 4-Trimethylammoniobutanoate + NADH + H+ (R03283, EC 1.2.1.3). Catalysed by aldehyde dehydrogenase (NAD+): BFV64_02550.
  3-Hydroxyphenylacetate <=> 3,4-Dihydroxyphenylacetate. 3-Hydroxyphenylacetate + Oxygen + NADH + H+ <=> 3,4-Dihydroxyphenylacetate + NAD+ + H2O (R03299, EC 1.14.14.9). Catalysed by 4-hydroxyphenylacetate 3-monooxygenase: BFV64_02640; flavin reductase (NADH): BFV64_02635.
  2',3'-Cyclic AMP <=> 3'-AMP. 2',3'-Cyclic AMP + H2O <=> 3'-AMP (R03537, EC 3.1.4.16). Catalysed by 2',3'-cyclic-nucleotide 2'-phosphodiesterase / 3'-nucleotidase: BFV64_01935.
  3'-AMP <=> Adenosine. 3'-AMP + H2O <=> Adenosine + Orthophosphate (R01562, EC 3.1.3.6). Catalysed by 2',3'-cyclic-nucleotide 2'-phosphodiesterase / 3'-nucleotidase: BFV64_01935; 5'/3'-nucleotidase: BFV64_18480.
  2',3'-Cyclic UMP <=> 3'-UMP. 2',3'-Cyclic UMP + H2O <=> 3'-UMP (R03538, EC 3.1.4.16). Catalysed by 2',3'-cyclic-nucleotide 2'-phosphodiesterase / 3'-nucleotidase: BFV64_01935.
  3'-UMP <=> Uridine. 3'-UMP + H2O <=> Uridine + Orthophosphate (R01877, EC 3.1.3.6). Catalysed by 2',3'-cyclic-nucleotide 2'-phosphodiesterase / 3'-nucleotidase: BFV64_01935; 5'/3'-nucleotidase: BFV64_18480.
  Carbamate <=> Carbamoyl phosphate. ATP + Carbamate <=> ADP + Carbamoyl phosphate (R01395, EC 2.7.2.2, 6.3.5.5). Catalysed by carbamate kinase: BFV64_02235, BFV64_18015; carbamoyl-phosphate synthase large subunit: BFV64_03150; carbamoyl-phosphate synthase small subunit: BFV64_03145.
  L-Selenocysteine <=> L-Alanine + Hydrogen selenide. L-Selenocysteine + Reduced acceptor <=> Hydrogen selenide + L-Alanine + Acceptor (R03599, EC 4.4.1.16). Catalysed by cysteine desulfurase / selenocysteine lyase: BFV64_09505.
  Hydrogen selenide <=> Selenophosphoric acid. ATP + Hydrogen selenide + H2O <=> AMP + Selenophosphoric acid + Orthophosphate (R03595, EC 2.7.9.3). Catalysed by selenide, water dikinase: BFV64_09040.
  Selenophosphoric acid <=> L-Selenocysteinyl-tRNA(Sec). L-Seryl-tRNA(Sec) + Selenophosphoric acid <=> L-Selenocysteinyl-tRNA(Sec) + Orthophosphate (R08219, EC 2.9.1.1). Catalysed by L-seryl-tRNA(Ser) seleniumtransferase: BFV64_00655, BFV64_02115.
  Linoleate <=> Phosphatidylcholine. Phosphatidylcholine + H2O <=> 1-Acyl-sn-glycero-3-phosphocholine + Linoleate (R07064, EC 3.1.1.4). Catalysed by phospholipase A1/A2: BFV64_22565.
  Glutaminyl-tRNA <=> L-Glutamine. ATP + L-Glutamine + tRNA(Gln) <=> AMP + Diphosphate + Glutaminyl-tRNA (R03652, EC 6.1.1.18). Catalysed by glutaminyl-tRNA synthetase: BFV64_06130.
  Aminoacetone <=> Methylglyoxal. Aminoacetone + H2O + Oxygen <=> Methylglyoxal + Ammonia + Hydrogen peroxide (R02529, EC 1.4.3.21). Catalysed by primary-amine oxidase: tynA.
  Phylloquinone <=> Phylloquinol. Phylloquinone + NADH + H+ <=> Phylloquinol + NAD+ (R03816, EC 1.6.5.2). Catalysed by NAD(P)H dehydrogenase (quinone): BFV64_10820; NAD(P)H dehydrogenase (quinone): BFV64_08090; NAD(P)H dehydrogenase (quinone): BFV64_01925.
  2',3'-Cyclic CMP <=> 3'-CMP. 2',3'-Cyclic CMP + H2O <=> 3'-CMP (R03929, EC 3.1.4.16). Catalysed by 2',3'-cyclic-nucleotide 2'-phosphodiesterase / 3'-nucleotidase: BFV64_01935.
  3'-CMP <=> Cytidine. 3'-CMP + H2O <=> Cytidine + Orthophosphate (R02370, EC 3.1.3.6). Catalysed by 2',3'-cyclic-nucleotide 2'-phosphodiesterase / 3'-nucleotidase: BFV64_01935; 5'/3'-nucleotidase: BFV64_18480.
  3-Hydroxyisovaleryl-CoA <=> 3-Methylcrotonyl-CoA. 3-Hydroxyisovaleryl-CoA <=> 3-Methylcrotonyl-CoA + H2O (R04137, EC 4.2.1.17). Catalysed by enoyl-CoA hydratase: BFV64_10695; 3-hydroxyacyl-CoA dehydrogenase / enoyl-CoA hydratase / 3-hydroxybutyryl-CoA epimerase: BFV64_15950; 3-hydroxyacyl-CoA dehydrogenase / enoyl-CoA hydratase / 3-hydroxybutyryl-CoA epimerase / enoyl-CoA isomerase: BFV64_22410.
  Globoside <=> alpha-D-Galactosyl-(1->4)-beta-D-galactosyl-(1->4)-beta-D-glucosyl-(1<->1)-ceramide. alpha-D-Galactosyl-(1->4)-beta-D-galactosyl-(1->4)-beta-D-glucosyl-(1<->1)-ceramide + N-Acetyl-D-galactosamine <=> Globoside + H2O (R04184, EC 3.2.1.52). Catalysed by hexosaminidase: BFV64_02190.
  alpha-D-Galactosyl-(1->4)-beta-D-galactosyl-(1->4)-beta-D-glucosyl-(1<->1)-ceramide <=> Lactosylceramide. alpha-D-Galactosyl-(1->4)-beta-D-galactosyl-(1->4)-beta-D-glucosyl-(1<->1)-ceramide + H2O <=> D-Galactose + Lactosylceramide (R03618, EC 3.2.1.22). Catalysed by alpha-galactosidase: BFV64_23115.
  (2S,3S)-3-Hydroxy-2-methylbutanoyl-CoA <=> 2-Methylacetoacetyl-CoA. (2S,3S)-3-Hydroxy-2-methylbutanoyl-CoA + NAD+ <=> 2-Methylacetoacetyl-CoA + NADH + H+ (R04203, EC 1.1.1.35). Catalysed by 3-hydroxyacyl-CoA dehydrogenase / enoyl-CoA hydratase / 3-hydroxybutyryl-CoA epimerase: BFV64_15950; 3-hydroxyacyl-CoA dehydrogenase / enoyl-CoA hydratase / 3-hydroxybutyryl-CoA epimerase / enoyl-CoA isomerase: BFV64_22410.
  (2S,3S)-3-Hydroxy-2-methylbutanoyl-CoA <=> 2-Methylbut-2-enoyl-CoA. (2S,3S)-3-Hydroxy-2-methylbutanoyl-CoA <=> 2-Methylbut-2-enoyl-CoA + H2O (R04204, EC 4.2.1.17). Catalysed by enoyl-CoA hydratase: BFV64_10695; 3-hydroxyacyl-CoA dehydrogenase / enoyl-CoA hydratase / 3-hydroxybutyryl-CoA epimerase: BFV64_15950; 3-hydroxyacyl-CoA dehydrogenase / enoyl-CoA hydratase / 3-hydroxybutyryl-CoA epimerase / enoyl-CoA isomerase: BFV64_22410.
  N-Acetyl-D-galactosaminyl-(N-acetylneuraminyl)-D-galactosyl-D-glucosylceramide <=> GM3. N-Acetyl-D-galactosaminyl-(N-acetylneuraminyl)-D-galactosyl-D-glucosylceramide + H2O <=> GM3 + N-Acetyl-D-galactosamine (R04586, EC 3.2.1.52). Catalysed by hexosaminidase: BFV64_02190.
  Phenylpropanoate <=> cis-3-(Carboxy-ethyl)-3,5-cyclo-hexadiene-1,2-diol. Phenylpropanoate + Oxygen + NADH + H+ <=> cis-3-(Carboxy-ethyl)-3,5-cyclo-hexadiene-1,2-diol + NAD+ (R06782, EC 1.14.12.19). Catalysed by 3-phenylpropionate/trans-cinnamate dioxygenase ferredoxin reductase component: BFV64_19180.
  5-Hydroxyindoleacetaldehyde <=> 5-Hydroxyindoleacetate. 5-Hydroxyindoleacetaldehyde + NAD+ + H2O <=> 5-Hydroxyindoleacetate + H+ + NADH (R04903, EC 1.2.1.3). Catalysed by aldehyde dehydrogenase (NAD+): BFV64_02550.
  Se-Methyl-L-selenocysteine <=> Methaneselenol. Se-Methyl-L-selenocysteine + H2O <=> Pyruvate + Ammonia + Methaneselenol (R09366, EC 4.4.1.1). Catalysed by cystathionine gamma-lyase: BFV64_09530.
  L-Selenocysteine <=> L-Selenocystathionine. O-Phosphorylhomoserine + L-Selenocysteine <=> L-Selenocystathionine + Orthophosphate (R04944, EC 2.5.1.48). Catalysed by cystathionine gamma-synthase: BFV64_22930.
  L-Selenocystathionine <=> Selenohomocysteine. L-Selenocystathionine + H2O <=> Selenohomocysteine + Ammonia + Pyruvate (R04941, EC 4.4.1.13). Catalysed by cysteine-S-conjugate beta-lyase: BFV64_19540; cysteine-S-conjugate beta-lyase: BFV64_09830, BFV64_17445.
  Selenohomocysteine <=> L-Selenomethionine. Selenohomocysteine + 5-Methyltetrahydropteroyltri-L-glutamate <=> L-Selenomethionine + Tetrahydropteroyltri-L-glutamate (R09365, EC 2.1.1.13, 2.1.1.14). Catalysed by 5-methyltetrahydrofolate--homocysteine methyltransferase: BFV64_01095; 5-methyltetrahydropteroyltriglutamate--homocysteine methyltransferase: BFV64_10955, BFV64_22525.
  L-Selenomethionine <=> Methaneselenol. L-Selenomethionine + H2O <=> Methaneselenol + Ammonia + 2-Oxobutanoate (R04770, EC 4.4.1.1). Catalysed by cystathionine gamma-lyase: BFV64_09530.
  L-Selenomethionine <=> Selenomethionyl-tRNA(Met). ATP + L-Selenomethionine + tRNA(Met) <=> AMP + Diphosphate + Selenomethionyl-tRNA(Met) (R04773, EC 6.1.1.10). Catalysed by methionyl-tRNA synthetase: metG (BFV64_15050).
  L-Selenocysteine <=> L-Selenocystathionine. O-Succinyl-L-homoserine + L-Selenocysteine <=> L-Selenocystathionine + Succinate (R04946, EC 2.5.1.48). Catalysed by cystathionine gamma-synthase: BFV64_22930.
  GA2 <=> Lactosylceramide. GA2 + H2O <=> Lactosylceramide + N-Acetyl-D-galactosamine (R03492, EC 3.2.1.52). Catalysed by hexosaminidase: BFV64_02190.
  2',3'-Cyclic GMP <=> Guanosine 3'-phosphate. 2',3'-Cyclic GMP + H2O <=> Guanosine 3'-phosphate (R05135, EC 3.1.4.16). Catalysed by 2',3'-cyclic-nucleotide 2'-phosphodiesterase / 3'-nucleotidase: BFV64_01935.
  Guanosine 3'-phosphate <=> Guanosine. Guanosine 3'-phosphate + H2O <=> Guanosine + Orthophosphate (R02148, EC 3.1.3.6). Catalysed by 2',3'-cyclic-nucleotide 2'-phosphodiesterase / 3'-nucleotidase: BFV64_01935; 5'/3'-nucleotidase: BFV64_18480.
  trans-3-Chloroacrylic acid <=> trans-3-Chloroallyl aldehyde. trans-3-Chloroallyl aldehyde + H2O <=> trans-3-Chloroacrylic acid + 2 H+ (R05237, EC 1.2.1.3). Catalysed by aldehyde dehydrogenase (NAD+): BFV64_02550.
  trans-3-Chloroallyl aldehyde <=> trans-3-Chloro-2-propene-1-ol. trans-3-Chloro-2-propene-1-ol + NAD+ <=> trans-3-Chloroallyl aldehyde + NADH + H+ (R05233, EC 1.1.1.1). Catalysed by S-(hydroxymethyl)glutathione dehydrogenase / alcohol dehydrogenase: BFV64_11110; acetaldehyde dehydrogenase / alcohol dehydrogenase: BFV64_12910; alcohol dehydrogenase, propanol-preferring: BFV64_11760.
  cis-3-Chloroacrylic acid <=> cis-3-Chloroallyl aldehyde. cis-3-Chloroallyl aldehyde + H2O <=> cis-3-Chloroacrylic acid + 2 H+ (R05238, EC 1.2.1.3). Catalysed by aldehyde dehydrogenase (NAD+): BFV64_02550.
  cis-3-Chloroallyl aldehyde <=> cis-3-Chloro-2-propene-1-ol. cis-3-Chloro-2-propene-1-ol + NAD+ <=> cis-3-Chloroallyl aldehyde + NADH + H+ (R05234, EC 1.1.1.1). Catalysed by S-(hydroxymethyl)glutathione dehydrogenase / alcohol dehydrogenase: BFV64_11110; acetaldehyde dehydrogenase / alcohol dehydrogenase: BFV64_12910; alcohol dehydrogenase, propanol-preferring: BFV64_11760.
  Chloroacetic acid <=> Chloroacetaldehyde. Chloroacetaldehyde + NAD+ + H2O <=> Chloroacetic acid + NADH + H+ (R05286, EC 1.2.1.3). Catalysed by aldehyde dehydrogenase (NAD+): BFV64_02550.
  cis-2-Chloro-4-carboxymethylenebut-2-en-1,4-olide <=> 2-Chloromaleylacetate. cis-2-Chloro-4-carboxymethylenebut-2-en-1,4-olide + H2O <=> 2-Chloromaleylacetate (R05511, EC 3.1.1.45). Catalysed by carboxymethylenebutenolidase: BFV64_22480.
  D-Galactarate <=> 5-Dehydro-4-deoxy-D-glucarate. D-Galactarate <=> 5-Dehydro-4-deoxy-D-glucarate + H2O (R05608, EC 4.2.1.42). Catalysed by galactarate dehydratase: BFV64_20585.
  Reduced riboflavin <=> Riboflavin. Reduced riboflavin + NADP+ <=> Riboflavin + NADPH + H+ (R05707, EC 1.5.1.41). Catalysed by NAD(P)H-flavin reductase: BFV64_22420.
  D-Sorbitol <=> Sorbitol 6-phosphate. Protein N(pi)-phospho-L-histidine + D-Sorbitol <=> Protein histidine + Sorbitol 6-phosphate (R05820, EC 2.7.1.198). Catalysed by glucitol/sorbitol PTS system EIIA component: BFV64_18250; glucitol/sorbitol PTS system EIIB component: srlE (BFV64_18245); glucitol/sorbitol PTS system EIIC component: srlA (BFV64_18240).
  Sorbitol 6-phosphate <=> D-Fructose 6-phosphate. Sorbitol 6-phosphate + NAD+ <=> D-Fructose 6-phosphate + NADH + H+ (R07133, EC 1.1.1.140). Catalysed by sorbitol-6-phosphate 2-dehydrogenase: BFV64_18255.
  L-Allothreonine <=> Glycine. L-Allothreonine <=> Glycine + Acetaldehyde (R06171, EC 4.1.2.48). Catalysed by threonine aldolase: BFV64_07140.
  1-(1-Alkenyl)-sn-glycero-3-phosphoethanolamine <=> O-1-Alk-1-enyl-2-acyl-sn-glycero-3-phosphoethanolamine. O-1-Alk-1-enyl-2-acyl-sn-glycero-3-phosphoethanolamine + H2O <=> 1-(1-Alkenyl)-sn-glycero-3-phosphoethanolamine + Carboxylate (R07379, EC 3.1.1.4). Catalysed by phospholipase A1/A2: BFV64_22565.
  (R)-Lipoate <=> Lipoyl-AMP. ATP + (R)-Lipoate <=> Diphosphate + Lipoyl-AMP (R07770, EC 6.3.1.20). Catalysed by lipoate---protein ligase: lplA.
  4-Fluoromuconolactone <=> 2-Maleylacetate. 4-Fluoromuconolactone + H2O <=> 2-Maleylacetate + Hydrofluoric acid (R08121, EC 3.1.1.45). Catalysed by carboxymethylenebutenolidase: BFV64_22480.
  FADH2 <=> FAD. FADH2 + NAD+ <=> FAD + NADH + H+ (R09748, EC 1.5.1.36). Catalysed by flavin reductase (NADH): BFV64_02635.
  Reduced riboflavin <=> Riboflavin. Reduced riboflavin + NAD+ <=> Riboflavin + NADH + H+ (R09750, EC 1.5.1.36, 1.5.1.41). Catalysed by flavin reductase (NADH): BFV64_02635; NAD(P)H-flavin reductase: BFV64_22420.
  1D-chiro-Inositol <=> 1-Keto-D-chiro-inositol. 1D-chiro-Inositol + NAD+ <=> 1-Keto-D-chiro-inositol + NADH + H+ (R09951, EC 1.1.1.369). Catalysed by myo-inositol 2-dehydrogenase / D-chiro-inositol 1-dehydrogenase: BFV64_16485.
  Linamarin <=> Acetone cyanohydrin. Linamarin + H2O <=> Acetone cyanohydrin + beta-D-Glucose (R10040, EC 3.2.1.21). Catalysed by beta-glucosidase: BFV64_15095.
  Biotin sulfoxide <=> Biotin. Biotin sulfoxide + NADPH + H+ <=> Biotin + NADP+ + H2O (R10127, EC 1.-.-.-). Catalysed by biotin/methionine sulfoxide reductase: BFV64_00820.
  Propane-1,2-diol <=> Hydroxyacetone. Propane-1,2-diol + NAD+ <=> Hydroxyacetone + NADH + H+ (R10717, EC 1.1.1.6). Catalysed by glycerol dehydrogenase: gldA.
  L-Allothreonine <=> L-2-Amino-3-oxobutanoic acid. L-Allothreonine + NADP+ <=> L-2-Amino-3-oxobutanoic acid + NADPH + H+ (R10851, EC 1.1.1.381). Catalysed by 3-hydroxy acid dehydrogenase / malonic semialdehyde reductase: BFV64_10585.
  (S)-2-Aminobutanoate <=> 2-Oxobutanoate. (S)-2-Aminobutanoate + 2-Oxoglutarate <=> 2-Oxobutanoate + L-Glutamate (R10991, EC 2.6.1.42). Catalysed by branched-chain amino acid aminotransferase: BFV64_22775.
  (S)-2-Aminobutanoate <=> gamma-L-Glutamyl-L-2-aminobutyrate. ATP + L-Glutamate + (S)-2-Aminobutanoate <=> ADP + Orthophosphate + gamma-L-Glutamyl-L-2-aminobutyrate (R10993, EC 6.3.2.2). Catalysed by glutamate---cysteine ligase: BFV64_18155.
  gamma-L-Glutamyl-L-2-aminobutyrate <=> Ophthalmate. ATP + gamma-L-Glutamyl-L-2-aminobutyrate + Glycine <=> ADP + Orthophosphate + Ophthalmate (R10994, EC 6.3.2.3). Catalysed by glutathione synthase: BFV64_19290.
  (R)-Lipoate <=> Enzyme N6-(lipoyl)lysine. ATP + (R)-Lipoate + [Lipoyl-carrier protein]-L-lysine <=> Protein N6-(lipoyl)lysine + AMP + Diphosphate (R11143, EC 6.3.1.20). Catalysed by lipoate---protein ligase: lplA.
  Oxamate <=> Oxalate. Oxamate + H2O <=> Oxalate + Ammonia (R11617, EC 3.5.1.126). Catalysed by oxamate amidohydrolase: BFV64_08030.
  H. pylori KDO2-lipid IVA <=> Stearoyl-KDO2-lipid IVA. Octadecanoyl-[acyl-carrier protein] + H. pylori KDO2-lipid IVA <=> Stearoyl-KDO2-lipid IVA + Acyl-carrier protein (R12193, EC 2.3.1.-). Catalysed by Kdo2-lipid IVA lauroyltransferase/acyltransferase: BFV64_08320, BFV64_11900.
  Acyl-[acyl-carrier protein] <=> Acyl phosphate. Acyl-[acyl-carrier protein] + Orthophosphate <=> Acyl phosphate + Acyl-carrier protein (R12240, EC 2.3.1.274). Catalysed by phosphate acyltransferase: BFV64_08510.
  (R)-Lipoate <=> Lipoylprotein. ATP + (R)-Lipoate + Glycine cleavage system H <=> Lipoylprotein + AMP + Diphosphate (R12433, EC 6.3.1.20). Catalysed by lipoate---protein ligase: lplA.
  Dihydrolipoate <=> Dihydrolipoyl-AMP. ATP + Dihydrolipoate <=> Dihydrolipoyl-AMP + Diphosphate (R12434). Catalysed by lipoate---protein ligase: lplA.
  Daidzin <=> Daidzein. Daidzin + H2O <=> Daidzein + beta-D-Glucose (R13051, EC 3.2.1.21). Catalysed by beta-glucosidase: BFV64_15095.
  Acyl-[acyl-carrier protein] + Malonyl-[acyl-carrier protein] <=> 3-Oxoacyl-[acyl-carrier protein] + CO2 + Acyl-carrier protein (R02768, EC 2.3.1.179, 2.3.1.41). Catalysed by 3-oxoacyl-[acyl-carrier-protein] synthase I: BFV64_15900; 3-oxoacyl-[acyl-carrier-protein] synthase II: BFV64_08535.

## Other genes on the map
  BFV64_06320: cyd operon protein YbgT [K00424; EC 7.1.1.7]
  BFV64_23465: F0F1 ATP synthase subunit A [K02108]
  BFV64_23485: F0F1 ATP synthase subunit alpha [K02111; EC 7.1.2.2, 7.2.2.1]
  BFV64_23495: F0F1 ATP synthase subunit beta [K02112; EC 7.1.2.2, 7.2.2.1]
  atpC (BFV64_23500): F-type H+-transporting ATPase subunit epsilon [K02114]
  BFV64_04910: cytochrome o ubiquinol oxidase subunit III [K02299]
  BFV64_06120: glucosamine-6-phosphate deaminase [K02564; EC 3.5.99.6]
  BFV64_00510: lipopolysaccharide heptosyltransferase 1 [K02841; EC 2.4.99.23]
  BFV64_00515: ADP-heptose--LPS heptosyltransferase [K02843; EC 2.4.99.24]
  BFV64_00480: UDP-glucose:(heptosyl)LPS alpha-1,3-glucosyltransferase [K02844; EC 2.4.1.-]
  BFV64_00495: O-antigen ligase [K02847; EC 2.4.99.26]
  BFV64_00485: putative lipopolysaccharide heptosyltransferase III [K02849; EC 2.4.99.25]
  BFV64_03350: peptidoglycan glycosyltransferase FtsI [K03587; EC 3.4.16.4]
  BFV64_13545: peptidoglycan synthase [K03587; EC 3.4.16.4]
  BFV64_20940: monofunctional biosynthetic peptidoglycan transglycosylase [K03814; EC 2.4.99.28]
  BFV64_08635: NADH dehydrogenase [K03885; EC 1.6.5.9]
  BFV64_03715: penicillin-binding protein 1B [K05365; EC 2.4.99.28, 3.4.16.4]
  BFV64_21905: carboxypeptidase/penicillin-binding protein 1A [K05366; EC 2.4.99.28, 3.4.16.4]
  BFV64_16625: penicillin-binding protein 1C [K05367; EC 2.4.99.28]
  BFV64_05970: penicillin-binding protein 2 [K05515; EC 3.4.16.4]
  BFV64_05955: serine-type D-Ala-D-Ala carboxypeptidase [K07258; EC 3.4.16.4]
  BFV64_06920: serine-type D-Ala-D-Ala carboxypeptidase [K07258; EC 3.4.16.4]
  BFV64_14545: serine-type D-Ala-D-Ala carboxypeptidase [K07258; EC 3.4.16.4]
  BFV64_20805: serine-type D-Ala-D-Ala carboxypeptidase [K07259; EC 3.4.16.4, 3.4.21.-]
  BFV64_23260: alpha-glucosidase [K15922; EC 3.2.1.199]
  BFV64_13430: isomerase/hydrolase [K29029; EC 5.3.2.2]

## Modules complete in this genome
  Valine/isoleucine biosynthesis, pyruvate => valine / 2-oxobutanoate => isoleucine (M00019)
  Serine biosynthesis, glycerate-3P => serine (M00020)
  Cysteine biosynthesis, serine => cysteine (M00021)
  Shikimate pathway, phosphoenolpyruvate + erythrose-4P => chorismate (M00022)
  Tryptophan biosynthesis, chorismate => tryptophan (M00023)
  Riboflavin biosynthesis, plants and bacteria, GTP => riboflavin/FMN/FAD (M00125)
  Tetrahydrofolate biosynthesis, GTP => THF (M00126)
  Fumarate reductase, prokaryotes (M00150)
  C10-C20 isoprenoid biosynthesis, bacteria (M00364)
  Histidine biosynthesis, PRPP => histidine (M00026)
  Ornithine biosynthesis, glutamate => ornithine (M00028)
  Thiamine biosynthesis, prokaryotes, AIR (+ DXP/tyrosine) => TMP/TPP (M00127)
  De novo purine biosynthesis, PRPP + glutamine => IMP (M00048)
  Adenine ribonucleotide biosynthesis, IMP => ADP,ATP (M00049)
  Guanine ribonucleotide biosynthesis, IMP => GDP,GTP (M00050)
  Pyrimidine ribonucleotide biosynthesis, UMP => UDP/UTP,CDP/CTP (M00052)
  Deoxyribonucleotide biosynthesis, ADP/GDP/CDP/UDP => dATP/dGTP/dCTP/dUTP (M00053)
  beta-Oxidation, acyl-CoA synthesis (M00086)
  Polyamine biosynthesis, arginine => agmatine => putrescine => spermidine (M00133)
  GABA biosynthesis, prokaryotes, putrescine => GABA (M00136)
  KDO2-lipid A biosynthesis, Raetz pathway, LpxL-LpxM type (M00060)
  Glucuronate degradation, glucuronate => pyruvate + glyceraldehyde-3P (M00061)
  CMP-KDO biosynthesis, ribulose-5P => CMP-KDO (M00063)
  ADP-LDmanHep biosynthesis, sedoheptulose-7P => ADP-LDmanHep (M00064)
  Cytochrome bd ubiquinol oxidase (M00153)
  Cysteine biosynthesis, homocysteine + serine => cysteine (M00338)
  Histidine degradation, histidine => N-formiminoglutamate => glutamate (M00045)
  NADH:quinone oxidoreductase, prokaryotes (M00144)
  Succinate dehydrogenase, prokaryotes (M00149)
  Citrate cycle, first carbon oxidation, oxaloacetate => 2-oxoglutarate (M00010)
  Citrate cycle, second carbon oxidation, 2-oxoglutarate => oxaloacetate (M00011)
  Glyoxylate cycle (M00012)
  Glycolysis, core module involving three-carbon compounds (M00002)
  Gluconeogenesis, oxaloacetate => fructose-6P (M00003)
  Pentose phosphate pathway (Pentose phosphate cycle) (M00004)
  PRPP biosynthesis, ribose-5P => PRPP (M00005)
  Pentose phosphate pathway, oxidative phase, glucose-6P => ribulose-5P (M00006)
  Glycolysis (Embden-Meyerhof pathway), glucose => pyruvate (M00001)
  Menaquinone biosynthesis, chorismate (+ polyprenyl-PP) => menaquinol (M00116)
  Ubiquinone biosynthesis, prokaryotes, chorismate (+ polyprenyl-PP) => ubiquinol (M00117)
  Glutathione biosynthesis, glutamate => glutathione (M00118)
  Pantothenate biosynthesis, valine/L-aspartate => pantothenate (M00119)
  Pentose phosphate pathway, non-oxidative phase, fructose-6P => ribose-5P (M00007)
  Entner-Doudoroff pathway, glucose-6P => glyceraldehyde-3P + pyruvate (M00008)
  Citrate cycle (TCA cycle, Krebs cycle) (M00009)
  Proline biosynthesis, glutamate => proline (M00015)
  Lysine biosynthesis, succinyl-DAP pathway, aspartate => lysine (M00016)
  Methionine biosynthesis, aspartate => homoserine => methionine (M00017)
  Threonine biosynthesis, aspartate => homoserine => threonine (M00018)
  Coenzyme A biosynthesis, pantothenate => CoA (M00120)
  Heme biosynthesis, plants and bacteria, glutamate => heme (M00121)
  Biotin biosynthesis, pimeloyl-ACP/CoA => biotin (M00123)
  Pyridoxal phosphate biosynthesis, erythrose-4P => pyridoxal-P (M00124)
  C5 isoprenoid biosynthesis, non-mevalonate pathway (M00096)
  Assimilatory sulfate reduction, sulfate => H2S (M00176)
  Homoprotocatechuate degradation, homoprotocatechuate => 2-oxohept-3-enedioate (M00533)
  UDP-Glc biosynthesis, Glc => UDP-Glc (M00549)
  Ascorbate degradation, ascorbate => D-xylulose-5P (M00550)
  Galactonate degradation, De Ley-Doudoroff pathway, galactonate => glycerate-3P (M00552)
  Betaine biosynthesis, choline => betaine (M00555)
  Glycine cleavage system (M00621)
  Galactose degradation, Leloir pathway, galactose => alpha-D-glucose-1P (M00632)
  Und-P-alpha-L-Ara4N biosynthesis, UDP-Glc => UDP-L-Ara4FN => Und-P-alpha-L-Ara4N (M00761)
  Assimilatory nitrate reduction, nitrate => ammonia (M00531)
  UDP-Gal biosynthesis, Gal => UDP-Gal (M00554)
  Dissimilatory nitrate reduction, nitrate => ammonia (M00530)
  Trehalose biosynthesis, D-glucose-1P => trehalose (M00565)
  Isoleucine biosynthesis, threonine => 2-oxobutanoate => isoleucine (M00570)
  Pimeloyl-ACP biosynthesis, BioC-BioH pathway, malonyl-ACP => pimeloyl-ACP (M00572)
  Galacturonate degradation, bacteria, galacturonate => pyruvate + glyceraldehyde-3P (M00631)
  F-type ATPase, prokaryotes and chloroplasts (M00157)
  Phosphate acetyltransferase-acetate kinase pathway, acetyl-CoA => acetate (M00579)
  Leucine biosynthesis, 2-oxoisovalerate => 2-oxoisocaproate (M00432)
  Fatty acid biosynthesis, initiation (M00082)
  Fatty acid biosynthesis, elongation (M00083)
  CAM (Crassulacean acid metabolism), dark (M00168)
  Pyruvate oxidation, pyruvate => acetyl-CoA (M00307)
  beta-Oxidation (M00087)
  Phosphatidylethanolamine (PE) biosynthesis, PA => PS => PE (M00093)
  Arginine biosynthesis, ornithine => arginine (M00844)
  Siroheme biosynthesis, glutamyl-tRNA => siroheme (M00846)
  Glycogen degradation, glycogen => glucose-6P (M00855)
  dTDP-L-Rha biosynthesis, Glc-1P => dTDP-L-Rha (M00793)
  Glycogen biosynthesis, glucose-1P => glycogen/starch (M00854)
  Arginine succinyltransferase pathway, arginine => glutamate (M00879)
  Lipoic acid biosynthesis, plants and bacteria, octanoyl-ACP => dihydrolipoyl-E2/H (M00881)
  Molybdenum cofactor biosynthesis, GTP => molybdenum cofactor (M00880)
  Pyrimidine deoxyribonucleotide biosynthesis, UDP => dTTP (M00938)
  Proline degradation, proline => glutamate (M00970)
  UDP-GlcNAc biosynthesis, prokaryotes, Fru-6P => UDP-GlcNAc (M00909)
  Aerobactin biosynthesis, lysine => aerobactin (M00918)
  Thiamine salvage pathway, HMP/HET => TMP (M00899)
  UDP-MurNAc biosynthesis, Fru-6P => UDP-MurNAc (M00995)
  GDP-L-Fuc biosynthesis, GDP-Man => GDP-L-Fuc (M01016)
  PreQ1 biosynthesis, GTP => 7-Aminomethyl-7-deazaguanine (M00988)
  UDP-GlcA/GalA biosynthesis, UDP-Glc => UDP-GlcA => UDP-GalA (M00999)
  UDP-ManNAcA biosynthesis, UDP-GlcNAc => UDP-ManNAcA (M01014)
  dTDP-D-Fuc4NAc biosynthesis, Glc-1P => dTDP-D-Fuc4NAc (M01025)
  GDP-Man biosynthesis, Fru-6P => GDP-Man (M01000)

## Related pathways
  Glycolysis / Gluconeogenesis; Citrate cycle (TCA cycle); Pentose phosphate pathway; Pentose and glucuronate interconversions; Fructose and mannose metabolism; Galactose metabolism; Ascorbate and aldarate metabolism; Fatty acid biosynthesis; Fatty acid degradation; Ubiquinone and other terpenoid-quinone biosynthesis; Oxidative phosphorylation; Arginine biosynthesis; Purine metabolism; Pyrimidine metabolism; Alanine, aspartate and glutamate metabolism; Glycine, serine and threonine metabolism; Monobactam biosynthesis; Cysteine and methionine metabolism; Valine, leucine and isoleucine degradation; Valine, leucine and isoleucine biosynthesis; Lysine biosynthesis; Lysine degradation; Arginine and proline metabolism; Carbapenem biosynthesis; Histidine metabolism; Tyrosine metabolism; Phenylalanine metabolism; Chlorocyclohexane and chlorobenzene degradation; Benzoate degradation; Fluorobenzoate degradation; Tryptophan metabolism; Phenylalanine, tyrosine and tryptophan biosynthesis; Novobiocin biosynthesis; Phenazine biosynthesis; beta-Alanine metabolism; Taurine and hypotaurine metabolism; Selenocompound metabolism; Cyanoamino acid metabolism; D-Amino acid metabolism; Glutathione metabolism; Starch and sucrose metabolism; Other glycan degradation; Amino sugar and nucleotide sugar metabolism; Streptomycin biosynthesis; Polyketide sugar unit biosynthesis; Acarbose and validamycin biosynthesis; Lipopolysaccharide biosynthesis; O-Antigen nucleotide sugar biosynthesis; O-Antigen repeat unit biosynthesis; Exopolysaccharide biosynthesis; Peptidoglycan biosynthesis; Teichoic acid biosynthesis; Glycerolipid metabolism; Inositol phosphate metabolism; Glycerophospholipid metabolism; Ether lipid metabolism; alpha-Linolenic acid metabolism; Sphingolipid metabolism; Pyruvate metabolism; Toluene degradation; Chloroalkane and chloroalkene degradation; Naphthalene degradation; Aminobenzoate degradation; Glyoxylate and dicarboxylate metabolism; Nitrotoluene degradation; Propanoate metabolism; Butanoate metabolism; C5-Branched dibasic acid metabolism; One carbon pool by folate; Methane metabolism; Thiamine metabolism; Riboflavin metabolism; Vitamin B6 metabolism; Nicotinate and nicotinamide metabolism; Pantothenate and CoA biosynthesis; Biotin metabolism; Lipoic acid metabolism; Folate biosynthesis; Porphyrin metabolism; Terpenoid backbone biosynthesis; Pinene, camphor and geraniol degradation; Nitrogen metabolism; Sulfur metabolism; Caprolactam degradation; Degradation of flavonoids; Biosynthesis of various other secondary metabolites; Biosynthesis of various plant secondary metabolites; Biosynthesis of unsaturated fatty acids; Biosynthesis of siderophore group nonribosomal peptides
